Pathway: Phosphotransferase system (PTS) - Bradyrhizobium genosp. A
KEGG pathway bgea02060
Organism: Bradyrhizobium genosp. A (Prokaryotes > Bacteria > Alphaproteobacteria > Bradyrhizobium)
Derived from the reference map by orthology, which does not show that the pathway is active here.
Only part of this genome's gene assignments is listed here.
Class: Environmental Information Processing > Membrane transport

[Interactions and regulation (reference wiring, genes placed by orthology)]
- Key: -> activation, -| inhibition, => induced expression, =| repressed expression, --- binding, -+- dissociation, ..> indirect effect, -/- lost interaction, ... state change.
- Nitrogen is linked to ptsN (relation type not given)

[Genes]
- ptsN (ACP2YP_00545): nitrogen PTS system EIIA component [K02806; EC 2.7.1.-]
- ptsP (ACP2YP_15460): phosphoenolpyruvate-protein phosphotransferase (PTS system enzyme I) [K08483; EC 2.7.3.9]
